Path2Models BMID000000141897: Sulfur metabolism
Organism: Halogeometricum borinquense (strain ATCC 700274 / DSM 11551 / JCM 10706 / PR3)
5 reactions and 9 genes.
The model assigns no subsystems; reactions are grouped by the KEGG pathway of their KEGG reaction, so a group may be only a fragment of its pathway. Arrows are two-way because the pipeline did not curate directions.

1. O3-acetyl-L-serine:hydrogen-sulfide 2-amino-2-carboxyethyltransferase, EC 2.5.1.47, 2.5.1.49, 2.5.1.65, 4.2.99.8
   acetate + L-cysteine zwitterion <-> O-acetyl-L-serine zwitterion + hydrogen sulfide  (intracellular)
   Genes: HBOR_RS07545 or HBOR_RS08680 or MetaCyc_GCNS_1561_MONOMER

2. acetyl-CoA:L-serine O-acetyltransferase, EC 2.3.1.30
   CoA + O-acetyl-L-serine zwitterion <-> acetyl-CoA(4-) + L-serine  (intracellular)
   Genes: epsC or MetaCyc_GCNS_3269_MONOMER

3. thiosulfate:cyanide sulfurtranserase, EC 2.8.1.1
   H(+) + hydrogen cyanide + trioxidosulfanidosulfate(1-) <-> H(+) + isothiocyanic acid + HSO(3)(-)  (intracellular)
   Genes: MetaCyc_GCNS_197_MONOMER

4. adenosine 3',5'-bisphosphate,sulfite:oxidized-thioredoxin oxidoreductase (3'-phosphoadenosine-5'-phosphosulfate -forming), EC 1.8.4.8
   H(+) + thioredoxin disulfide + adenosine 3',5'-bisphosphate + HSO(3)(-) <-> thioredoxin + 3'-phosphoadenosine-5'-phosphosulfate  (intracellular)
   Genes: HBOR_RS10950

5. ATP:sulfate adenylyltransferase, EC 2.7.7.4
   H(+) + ATP + sulfate <-> diphosphate(3-) + adenosine 5'-phosphosulfate  (intracellular)
   Genes: MetaCyc_GCNS_2266_MONOMER or MetaCyc_GCNS_2267_MONOMER

Genes: HBOR_RS07545, HBOR_RS08680, MetaCyc_GCNS_1561_MONOMER, epsC, MetaCyc_GCNS_3269_MONOMER, HBOR_RS10950, MetaCyc_GCNS_197_MONOMER, MetaCyc_GCNS_2266_MONOMER, MetaCyc_GCNS_2267_MONOMER